Reactions with no subsystem in Komagataella phaffii GS115 (part 16 of 129)
Subsystem of modelPP_Amylase (edkerk/pcSecYeastSpecies), a genome-scale metabolic model of Komagataella phaffii GS115. It holds 18092 reactions and 849 genes.

2626. PAS chr1-1 0220 OG M1 M9 cycle accumulation sec acc kar2p complex (PAS_chr1-1_0220_cycle_accumulation_sec_acc_Kar2p_complex)
   410 ATP + 410 H2O + PAS_chr1-1_0220_OG_M1_M9_misf2 -> 410 ADP + 410 Phosphate + 410 H+ + PAS_chr1-1_0220_OG_M1_M9_misfolding_acc  (endoplasmic reticulum)

2627. PAS_chr1-1_0287_ERNG_NG_OSTC_complex ER N-glycosylation (PAS_chr1-1_0287_ERNG_NG_sec_OSTC_complex)
   2 (Glc)3(GlcNAc)2(Man)9(PP-Dol)1 + PAS_chr1-1_0287 -> 2 Dolichyl phosphate + PAS_chr1-1_0287_G3M9  (endoplasmic reticulum)

2628. PAS_chr1-1_0287_ERNG_FLI_NG_Cwh41p_complex ER Glycan trimming I (PAS_chr1-1_0287_ERNG_FLI_NG_sec_Cwh41p_complex)
   2 H2O + PAS_chr1-1_0287_G3M9 -> 2 D-Glucose + PAS_chr1-1_0287_G2M9  (endoplasmic reticulum)

2629. PAS_chr1-1_0287_ERNG_FLII_NG_Rot2p_complex ER Glycan trimming II (PAS_chr1-1_0287_ERNG_FLII_NG_sec_Rot2p_complex)
   2 H2O + PAS_chr1-1_0287_G2M9 -> 2 D-Glucose + PAS_chr1-1_0287_G1M9  (endoplasmic reticulum)

2630. PAS_chr1-1_0287_ERNG_FLIII_NG_Rot2p_complex ER Glycan trimming III (PAS_chr1-1_0287_ERNG_FLIII_NG_sec_Rot2p_complex)
   2 H2O + PAS_chr1-1_0287_G1M9 -> 2 D-Glucose + PAS_chr1-1_0287_M9  (endoplasmic reticulum)

2631. PAS_chr1-1_0287_ERNG_FLIV_NG_Mns1p_complex ER demanosylation I (PAS_chr1-1_0287_ERNG_FLIV_NG_sec_Mns1p_complex)
   2 H2O + PAS_chr1-1_0287_M9 -> 2 D-Mannose + PAS_chr1-1_0287_M8  (endoplasmic reticulum)

2632. PAS_chr1-1_0287_M8_COPII_TransM_ERGL1B_sec_Sec12p_Sar1p_Sec23p_Sec24p_Bet1p_Bos1p_complex Pre budding complex forming for soluble proteins (PAS_chr1-1_0287_COPII_TransM_ERGL1B_sec_Sec12p_Sar1p_Sec23p_Sec24p_Bet1p_Bos1p_complex)
   H2O + GTP + PAS_chr1-1_0287_M8 -> Phosphate + H+ + GDP + PAS_chr1-1_0287_M8_COP_coated  (endoplasmic reticulum)

2633. PAS_chr1-1_0287_M8_COPII_TransM_ERGL1B_sec_Sec12p_Sar1p_Shl23p_Lst1p_Bet1p_Bos1p_complex Pre budding complex forming for soluble proteins (PAS_chr1-1_0287_COPII_TransM_ERGL1B_sec_Sec12p_Sar1p_Shl23p_Lst1p_Bet1p_Bos1p_complex)
   H2O + GTP + PAS_chr1-1_0287_M8 -> Phosphate + H+ + GDP + PAS_chr1-1_0287_M8_COP_coated  (endoplasmic reticulum)

2634. PAS chr1-1 0287 M9 ERAD misfold sec Kar2p complex (PAS_chr1-1_0287_misfold_ERAD_sec_Kar2p_complex)
   13 ATP + 13 H2O + PAS_chr1-1_0287_M9 -> 13 ADP + 13 Phosphate + 13 H+ + PAS_chr1-1_0287_M9_misf  (endoplasmic reticulum)

2635. PAS chr1-1 0287 M9 ERAD2B (PAS_chr1-1_0287_ERAD2B)
   PAS_chr1-1_0287_M9_misf -> PAS_chr1-1_0287_M9_misf_G1  (endoplasmic reticulum)

2636. PAS_chr1-1_0287_M9_ER demanosylation_s_ERAD3A_sec_Mns1p_complex (PAS_chr1-1_0287_ERAD3A_sec_Mns1p_complex)
   2 H2O + PAS_chr1-1_0287_M9_misf_G1 -> 2 D-Mannose + PAS_chr1-1_0287_M9_misf_G2  (endoplasmic reticulum)

2637. PAS_chr1-1_0287_M9_ERNG_FL_NG_Htm1p_Pdi1P complex ER demanosylation (PAS_chr1-1_0287_ERAD4A_sec_Mnl1p_Pdi1p_complex)
   2 H2O + PAS_chr1-1_0287_M9_misf_G2 -> 2 D-Mannose + PAS_chr1-1_0287_M9_misf_G3  (endoplasmic reticulum)

2638. PAS chr1-1 0287 M9 GPImisfoldII (PAS_chr1-1_0287_ERAD5B)
   PAS_chr1-1_0287_M9_misf_G3 -> PAS_chr1-1_0287_M9_misf_G4  (endoplasmic reticulum)

2639. PAS_chr1-1_0287_M9_Survaliancecplx formation of misfoled protein_Yos9p_Hrd3p_Hrd1p_Usa1p_Der1p (PAS_chr1-1_0287_ERADL_sec_Ubc6p_Ubc7p_Yos9p_Hrd1p_Hrd3p_Der1p_Usa1p_complex)
   PAS_chr1-1_0287_M9_misf_G4 -> PAS_chr1-1_0287_M9_misf_G5  (endoplasmic reticulum)

2640. PAS chr1-1 0287 M9 cycle accumulation (PAS_chr1-1_0287_cycle_accumulation)
   PAS_chr1-1_0287_M9_misf -> PAS_chr1-1_0287_M9_misf2  (endoplasmic reticulum)

2641. PAS chr1-1 0287 M9 cycle accumulation sec acc kar2p complex (PAS_chr1-1_0287_cycle_accumulation_sec_acc_Kar2p_complex)
   130 ATP + 130 H2O + PAS_chr1-1_0287_M9_misf2 -> 130 ADP + 130 Phosphate + 130 H+ + PAS_chr1-1_0287_M9_misfolding_acc  (endoplasmic reticulum)

2642. PAS_chr1-1_0341_ERNG_NG_OSTC_complex ER N-glycosylation (PAS_chr1-1_0341_ERNG_NG_sec_OSTC_complex)
   (Glc)3(GlcNAc)2(Man)9(PP-Dol)1 + PAS_chr1-1_0341 -> Dolichyl phosphate + PAS_chr1-1_0341_G3M9  (endoplasmic reticulum)

2643. PAS_chr1-1_0341_ERNG_FLI_NG_Cwh41p_complex ER Glycan trimming I (PAS_chr1-1_0341_ERNG_FLI_NG_sec_Cwh41p_complex)
   H2O + PAS_chr1-1_0341_G3M9 -> D-Glucose + PAS_chr1-1_0341_G2M9  (endoplasmic reticulum)

2644. PAS_chr1-1_0341_ERNG_FLII_NG_Rot2p_complex ER Glycan trimming II (PAS_chr1-1_0341_ERNG_FLII_NG_sec_Rot2p_complex)
   H2O + PAS_chr1-1_0341_G2M9 -> D-Glucose + PAS_chr1-1_0341_G1M9  (endoplasmic reticulum)

2645. PAS_chr1-1_0341_ERNG_FLIII_NG_Rot2p_complex ER Glycan trimming III (PAS_chr1-1_0341_ERNG_FLIII_NG_sec_Rot2p_complex)
   H2O + PAS_chr1-1_0341_G1M9 -> D-Glucose + PAS_chr1-1_0341_M9  (endoplasmic reticulum)

2646. PAS_chr1-1_0341_ERNG_FLIV_NG_Mns1p_complex ER demanosylation I (PAS_chr1-1_0341_ERNG_FLIV_NG_sec_Mns1p_complex)
   H2O + PAS_chr1-1_0341_M9 -> D-Mannose + PAS_chr1-1_0341_M8  (endoplasmic reticulum)

2647. PAS_chr1-1_0341_M8_COPII_TransM_ERGL1B_sec_Sec12p_Sar1p_Sec23p_Sec24p_Bet1p_Bos1p_complex Pre budding complex forming for soluble proteins (PAS_chr1-1_0341_COPII_TransM_ERGL1B_sec_Sec12p_Sar1p_Sec23p_Sec24p_Bet1p_Bos1p_complex)
   H2O + GTP + PAS_chr1-1_0341_M8 -> Phosphate + H+ + GDP + PAS_chr1-1_0341_M8_COP_coated  (endoplasmic reticulum)

2648. PAS_chr1-1_0341_M8_COPII_TransM_ERGL1B_sec_Sec12p_Sar1p_Shl23p_Lst1p_Bet1p_Bos1p_complex Pre budding complex forming for soluble proteins (PAS_chr1-1_0341_COPII_TransM_ERGL1B_sec_Sec12p_Sar1p_Shl23p_Lst1p_Bet1p_Bos1p_complex)
   H2O + GTP + PAS_chr1-1_0341_M8 -> Phosphate + H+ + GDP + PAS_chr1-1_0341_M8_COP_coated  (endoplasmic reticulum)

2649. PAS chr1-1 0341 M9 ERAD misfold sec Kar2p complex (PAS_chr1-1_0341_misfold_ERAD_sec_Kar2p_complex)
   13 ATP + 13 H2O + PAS_chr1-1_0341_M9 -> 13 ADP + 13 Phosphate + 13 H+ + PAS_chr1-1_0341_M9_misf  (endoplasmic reticulum)

2650. PAS chr1-1 0341 M9 ERAD2B (PAS_chr1-1_0341_ERAD2B)
   PAS_chr1-1_0341_M9_misf -> PAS_chr1-1_0341_M9_misf_G1  (endoplasmic reticulum)

2651. PAS_chr1-1_0341_M9_ER demanosylation_s_ERAD3A_sec_Mns1p_complex (PAS_chr1-1_0341_ERAD3A_sec_Mns1p_complex)
   H2O + PAS_chr1-1_0341_M9_misf_G1 -> D-Mannose + PAS_chr1-1_0341_M9_misf_G2  (endoplasmic reticulum)

2652. PAS_chr1-1_0341_M9_ERNG_FL_NG_Htm1p_Pdi1P complex ER demanosylation (PAS_chr1-1_0341_ERAD4A_sec_Mnl1p_Pdi1p_complex)
   H2O + PAS_chr1-1_0341_M9_misf_G2 -> D-Mannose + PAS_chr1-1_0341_M9_misf_G3  (endoplasmic reticulum)

2653. PAS chr1-1 0341 M9 GPImisfoldII (PAS_chr1-1_0341_ERAD5B)
   PAS_chr1-1_0341_M9_misf_G3 -> PAS_chr1-1_0341_M9_misf_G4  (endoplasmic reticulum)

2654. PAS_chr1-1_0341_M9_Survaliancecplx formation of misfoled protein_Yos9p_Hrd3p_Hrd1p_Usa1p_Der1p (PAS_chr1-1_0341_ERADL_sec_Ubc6p_Ubc7p_Yos9p_Hrd1p_Hrd3p_Der1p_Usa1p_complex)
   PAS_chr1-1_0341_M9_misf_G4 -> PAS_chr1-1_0341_M9_misf_G5  (endoplasmic reticulum)

2655. PAS chr1-1 0341 M9 cycle accumulation (PAS_chr1-1_0341_cycle_accumulation)
   PAS_chr1-1_0341_M9_misf -> PAS_chr1-1_0341_M9_misf2  (endoplasmic reticulum)

2656. PAS chr1-1 0341 M9 cycle accumulation sec acc kar2p complex (PAS_chr1-1_0341_cycle_accumulation_sec_acc_Kar2p_complex)
   130 ATP + 130 H2O + PAS_chr1-1_0341_M9_misf2 -> 130 ADP + 130 Phosphate + 130 H+ + PAS_chr1-1_0341_M9_misfolding_acc  (endoplasmic reticulum)

2657. PAS_chr1-1_0395_ERNG_NG_OSTC_complex ER N-glycosylation (PAS_chr1-1_0395_ERNG_NG_sec_OSTC_complex)
   (Glc)3(GlcNAc)2(Man)9(PP-Dol)1 + PAS_chr1-1_0395 -> Dolichyl phosphate + PAS_chr1-1_0395_G3M9  (endoplasmic reticulum)

2658. PAS_chr1-1_0395_ERNG_FLI_NG_Cwh41p_complex ER Glycan trimming I (PAS_chr1-1_0395_ERNG_FLI_NG_sec_Cwh41p_complex)
   H2O + PAS_chr1-1_0395_G3M9 -> D-Glucose + PAS_chr1-1_0395_G2M9  (endoplasmic reticulum)

2659. PAS_chr1-1_0395_ERNG_FLII_NG_Rot2p_complex ER Glycan trimming II (PAS_chr1-1_0395_ERNG_FLII_NG_sec_Rot2p_complex)
   H2O + PAS_chr1-1_0395_G2M9 -> D-Glucose + PAS_chr1-1_0395_G1M9  (endoplasmic reticulum)

2660. PAS_chr1-1_0395_ERNG_FLIII_NG_Rot2p_complex ER Glycan trimming III (PAS_chr1-1_0395_ERNG_FLIII_NG_sec_Rot2p_complex)
   H2O + PAS_chr1-1_0395_G1M9 -> D-Glucose + PAS_chr1-1_0395_M9  (endoplasmic reticulum)

2661. PAS_chr1-1_0395_ERNG_FLIV_NG_Mns1p_complex ER demanosylation I (PAS_chr1-1_0395_ERNG_FLIV_NG_sec_Mns1p_complex)
   H2O + PAS_chr1-1_0395_M9 -> D-Mannose + PAS_chr1-1_0395_M8  (endoplasmic reticulum)

2662. PAS_chr1-1_0395_M8_COPII_TransM_ERGL1B_sec_Sec12p_Sar1p_Sec23p_Sec24p_Bet1p_Bos1p_complex Pre budding complex forming for soluble proteins (PAS_chr1-1_0395_COPII_TransM_ERGL1B_sec_Sec12p_Sar1p_Sec23p_Sec24p_Bet1p_Bos1p_complex)
   H2O + GTP + PAS_chr1-1_0395_M8 -> Phosphate + H+ + GDP + PAS_chr1-1_0395_M8_COP_coated  (endoplasmic reticulum)

2663. PAS_chr1-1_0395_M8_COPII_TransM_ERGL1B_sec_Sec12p_Sar1p_Shl23p_Lst1p_Bet1p_Bos1p_complex Pre budding complex forming for soluble proteins (PAS_chr1-1_0395_COPII_TransM_ERGL1B_sec_Sec12p_Sar1p_Shl23p_Lst1p_Bet1p_Bos1p_complex)
   H2O + GTP + PAS_chr1-1_0395_M8 -> Phosphate + H+ + GDP + PAS_chr1-1_0395_M8_COP_coated  (endoplasmic reticulum)

2664. PAS chr1-1 0395 M9 ERAD misfold sec Kar2p complex (PAS_chr1-1_0395_misfold_ERAD_sec_Kar2p_complex)
   16 ATP + 16 H2O + PAS_chr1-1_0395_M9 -> 16 ADP + 16 Phosphate + 16 H+ + PAS_chr1-1_0395_M9_misf  (endoplasmic reticulum)

2665. PAS chr1-1 0395 M9 ERAD2B (PAS_chr1-1_0395_ERAD2B)
   PAS_chr1-1_0395_M9_misf -> PAS_chr1-1_0395_M9_misf_G1  (endoplasmic reticulum)

2666. PAS_chr1-1_0395_M9_ER demanosylation_s_ERAD3A_sec_Mns1p_complex (PAS_chr1-1_0395_ERAD3A_sec_Mns1p_complex)
   H2O + PAS_chr1-1_0395_M9_misf_G1 -> D-Mannose + PAS_chr1-1_0395_M9_misf_G2  (endoplasmic reticulum)

2667. PAS_chr1-1_0395_M9_ERNG_FL_NG_Htm1p_Pdi1P complex ER demanosylation (PAS_chr1-1_0395_ERAD4A_sec_Mnl1p_Pdi1p_complex)
   H2O + PAS_chr1-1_0395_M9_misf_G2 -> D-Mannose + PAS_chr1-1_0395_M9_misf_G3  (endoplasmic reticulum)

2668. PAS chr1-1 0395 M9 GPImisfoldII (PAS_chr1-1_0395_ERAD5B)
   PAS_chr1-1_0395_M9_misf_G3 -> PAS_chr1-1_0395_M9_misf_G4  (endoplasmic reticulum)

2669. PAS_chr1-1_0395_M9_Survaliancecplx formation of misfoled protein_Yos9p_Hrd3p_Hrd1p_Usa1p_Der1p (PAS_chr1-1_0395_ERADL_sec_Ubc6p_Ubc7p_Yos9p_Hrd1p_Hrd3p_Der1p_Usa1p_complex)
   PAS_chr1-1_0395_M9_misf_G4 -> PAS_chr1-1_0395_M9_misf_G5  (endoplasmic reticulum)

2670. PAS chr1-1 0395 M9 cycle accumulation (PAS_chr1-1_0395_cycle_accumulation)
   PAS_chr1-1_0395_M9_misf -> PAS_chr1-1_0395_M9_misf2  (endoplasmic reticulum)

2671. PAS chr1-1 0395 M9 cycle accumulation sec acc kar2p complex (PAS_chr1-1_0395_cycle_accumulation_sec_acc_Kar2p_complex)
   160 ATP + 160 H2O + PAS_chr1-1_0395_M9_misf2 -> 160 ADP + 160 Phosphate + 160 H+ + PAS_chr1-1_0395_M9_misfolding_acc  (endoplasmic reticulum)

2672. PAS_chr1-1_0418_ERNG_NG_OSTC_complex ER N-glycosylation (PAS_chr1-1_0418_ERNG_NG_sec_OSTC_complex)
   (Glc)3(GlcNAc)2(Man)9(PP-Dol)1 + PAS_chr1-1_0418 -> Dolichyl phosphate + PAS_chr1-1_0418_G3M9  (endoplasmic reticulum)

2673. PAS_chr1-1_0418_ERNG_FLI_NG_Cwh41p_complex ER Glycan trimming I (PAS_chr1-1_0418_ERNG_FLI_NG_sec_Cwh41p_complex)
   H2O + PAS_chr1-1_0418_G3M9 -> D-Glucose + PAS_chr1-1_0418_G2M9  (endoplasmic reticulum)

2674. PAS_chr1-1_0418_ERNG_FLII_NG_Rot2p_complex ER Glycan trimming II (PAS_chr1-1_0418_ERNG_FLII_NG_sec_Rot2p_complex)
   H2O + PAS_chr1-1_0418_G2M9 -> D-Glucose + PAS_chr1-1_0418_G1M9  (endoplasmic reticulum)

2675. PAS_chr1-1_0418_ERNG_FLIII_NG_Rot2p_complex ER Glycan trimming III (PAS_chr1-1_0418_ERNG_FLIII_NG_sec_Rot2p_complex)
   H2O + PAS_chr1-1_0418_G1M9 -> D-Glucose + PAS_chr1-1_0418_M9  (endoplasmic reticulum)

2676. PAS_chr1-1_0418_ERNG_FLIV_NG_Mns1p_complex ER demanosylation I (PAS_chr1-1_0418_ERNG_FLIV_NG_sec_Mns1p_complex)
   H2O + PAS_chr1-1_0418_M9 -> D-Mannose + PAS_chr1-1_0418_M8  (endoplasmic reticulum)

2677. PAS_chr1-1_0418_M8_COPII_TransM_ERGL1B_sec_Sec12p_Sar1p_Sec23p_Sec24p_Bet1p_Bos1p_complex Pre budding complex forming for soluble proteins (PAS_chr1-1_0418_COPII_TransM_ERGL1B_sec_Sec12p_Sar1p_Sec23p_Sec24p_Bet1p_Bos1p_complex)
   H2O + GTP + PAS_chr1-1_0418_M8 -> Phosphate + H+ + GDP + PAS_chr1-1_0418_M8_COP_coated  (endoplasmic reticulum)

2678. PAS_chr1-1_0418_M8_COPII_TransM_ERGL1B_sec_Sec12p_Sar1p_Shl23p_Lst1p_Bet1p_Bos1p_complex Pre budding complex forming for soluble proteins (PAS_chr1-1_0418_COPII_TransM_ERGL1B_sec_Sec12p_Sar1p_Shl23p_Lst1p_Bet1p_Bos1p_complex)
   H2O + GTP + PAS_chr1-1_0418_M8 -> Phosphate + H+ + GDP + PAS_chr1-1_0418_M8_COP_coated  (endoplasmic reticulum)

2679. PAS chr1-1 0418 M9 ERAD misfold sec Kar2p complex (PAS_chr1-1_0418_misfold_ERAD_sec_Kar2p_complex)
   7 ATP + 7 H2O + PAS_chr1-1_0418_M9 -> 7 ADP + 7 Phosphate + 7 H+ + PAS_chr1-1_0418_M9_misf  (endoplasmic reticulum)

2680. PAS chr1-1 0418 M9 ERAD2B (PAS_chr1-1_0418_ERAD2B)
   PAS_chr1-1_0418_M9_misf -> PAS_chr1-1_0418_M9_misf_G1  (endoplasmic reticulum)

2681. PAS_chr1-1_0418_M9_ER demanosylation_s_ERAD3A_sec_Mns1p_complex (PAS_chr1-1_0418_ERAD3A_sec_Mns1p_complex)
   H2O + PAS_chr1-1_0418_M9_misf_G1 -> D-Mannose + PAS_chr1-1_0418_M9_misf_G2  (endoplasmic reticulum)

2682. PAS_chr1-1_0418_M9_ERNG_FL_NG_Htm1p_Pdi1P complex ER demanosylation (PAS_chr1-1_0418_ERAD4A_sec_Mnl1p_Pdi1p_complex)
   H2O + PAS_chr1-1_0418_M9_misf_G2 -> D-Mannose + PAS_chr1-1_0418_M9_misf_G3  (endoplasmic reticulum)

2683. PAS chr1-1 0418 M9 GPImisfoldII (PAS_chr1-1_0418_ERAD5B)
   PAS_chr1-1_0418_M9_misf_G3 -> PAS_chr1-1_0418_M9_misf_G4  (endoplasmic reticulum)

2684. PAS_chr1-1_0418_M9_Survaliancecplx formation of misfoled protein_Yos9p_Hrd3p_Hrd1p_Usa1p_Der1p (PAS_chr1-1_0418_ERADL_sec_Ubc6p_Ubc7p_Yos9p_Hrd1p_Hrd3p_Der1p_Usa1p_complex)
   PAS_chr1-1_0418_M9_misf_G4 -> PAS_chr1-1_0418_M9_misf_G5  (endoplasmic reticulum)

2685. PAS chr1-1 0418 M9 cycle accumulation (PAS_chr1-1_0418_cycle_accumulation)
   PAS_chr1-1_0418_M9_misf -> PAS_chr1-1_0418_M9_misf2  (endoplasmic reticulum)

2686. PAS chr1-1 0418 M9 cycle accumulation sec acc kar2p complex (PAS_chr1-1_0418_cycle_accumulation_sec_acc_Kar2p_complex)
   70 ATP + 70 H2O + PAS_chr1-1_0418_M9_misf2 -> 70 ADP + 70 Phosphate + 70 H+ + PAS_chr1-1_0418_M9_misfolding_acc  (endoplasmic reticulum)

2687. PAS_chr1-1_0420_ERNG_NG_OSTC_complex ER N-glycosylation (PAS_chr1-1_0420_ERNG_NG_sec_OSTC_complex)
   (Glc)3(GlcNAc)2(Man)9(PP-Dol)1 + PAS_chr1-1_0420 -> Dolichyl phosphate + PAS_chr1-1_0420_G3M9  (endoplasmic reticulum)

2688. PAS_chr1-1_0420_ERNG_FLI_NG_Cwh41p_complex ER Glycan trimming I (PAS_chr1-1_0420_ERNG_FLI_NG_sec_Cwh41p_complex)
   H2O + PAS_chr1-1_0420_G3M9 -> D-Glucose + PAS_chr1-1_0420_G2M9  (endoplasmic reticulum)

2689. PAS_chr1-1_0420_ERNG_FLII_NG_Rot2p_complex ER Glycan trimming II (PAS_chr1-1_0420_ERNG_FLII_NG_sec_Rot2p_complex)
   H2O + PAS_chr1-1_0420_G2M9 -> D-Glucose + PAS_chr1-1_0420_G1M9  (endoplasmic reticulum)

2690. PAS_chr1-1_0420_ERNG_FLIII_NG_Rot2p_complex ER Glycan trimming III (PAS_chr1-1_0420_ERNG_FLIII_NG_sec_Rot2p_complex)
   H2O + PAS_chr1-1_0420_G1M9 -> D-Glucose + PAS_chr1-1_0420_M9  (endoplasmic reticulum)

2691. PAS_chr1-1_0420_ERNG_FLIV_NG_Mns1p_complex ER demanosylation I (PAS_chr1-1_0420_ERNG_FLIV_NG_sec_Mns1p_complex)
   H2O + PAS_chr1-1_0420_M9 -> D-Mannose + PAS_chr1-1_0420_M8  (endoplasmic reticulum)

2692. PAS_chr1-1_0420_M8_COPII_TransM_ERGL1B_sec_Sec12p_Sar1p_Sec23p_Sec24p_Bet1p_Bos1p_complex Pre budding complex forming for soluble proteins (PAS_chr1-1_0420_COPII_TransM_ERGL1B_sec_Sec12p_Sar1p_Sec23p_Sec24p_Bet1p_Bos1p_complex)
   H2O + GTP + PAS_chr1-1_0420_M8 -> Phosphate + H+ + GDP + PAS_chr1-1_0420_M8_COP_coated  (endoplasmic reticulum)

2693. PAS_chr1-1_0420_M8_COPII_TransM_ERGL1B_sec_Sec12p_Sar1p_Shl23p_Lst1p_Bet1p_Bos1p_complex Pre budding complex forming for soluble proteins (PAS_chr1-1_0420_COPII_TransM_ERGL1B_sec_Sec12p_Sar1p_Shl23p_Lst1p_Bet1p_Bos1p_complex)
   H2O + GTP + PAS_chr1-1_0420_M8 -> Phosphate + H+ + GDP + PAS_chr1-1_0420_M8_COP_coated  (endoplasmic reticulum)

2694. PAS chr1-1 0420 M9 ERAD misfold sec Kar2p complex (PAS_chr1-1_0420_misfold_ERAD_sec_Kar2p_complex)
   7 ATP + 7 H2O + PAS_chr1-1_0420_M9 -> 7 ADP + 7 Phosphate + 7 H+ + PAS_chr1-1_0420_M9_misf  (endoplasmic reticulum)

2695. PAS chr1-1 0420 M9 ERAD2B (PAS_chr1-1_0420_ERAD2B)
   PAS_chr1-1_0420_M9_misf -> PAS_chr1-1_0420_M9_misf_G1  (endoplasmic reticulum)

2696. PAS_chr1-1_0420_M9_ER demanosylation_s_ERAD3A_sec_Mns1p_complex (PAS_chr1-1_0420_ERAD3A_sec_Mns1p_complex)
   H2O + PAS_chr1-1_0420_M9_misf_G1 -> D-Mannose + PAS_chr1-1_0420_M9_misf_G2  (endoplasmic reticulum)

2697. PAS_chr1-1_0420_M9_ERNG_FL_NG_Htm1p_Pdi1P complex ER demanosylation (PAS_chr1-1_0420_ERAD4A_sec_Mnl1p_Pdi1p_complex)
   H2O + PAS_chr1-1_0420_M9_misf_G2 -> D-Mannose + PAS_chr1-1_0420_M9_misf_G3  (endoplasmic reticulum)

2698. PAS chr1-1 0420 M9 GPImisfoldII (PAS_chr1-1_0420_ERAD5B)
   PAS_chr1-1_0420_M9_misf_G3 -> PAS_chr1-1_0420_M9_misf_G4  (endoplasmic reticulum)

2699. PAS chr1-1 0420 M9 sec Ubc6p Ubc7p Hrd1p Hrd3p Der1p complex (PAS_chr1-1_0420_ERADM_sec_Ubc6p_Ubc7p_Hrd1p_Hrd3p_Der1p_complex)
   PAS_chr1-1_0420_M9_misf_G4 -> PAS_chr1-1_0420_M9_misf_G5  (endoplasmic reticulum)

2700. PAS chr1-1 0420 M9 ERADM2 sec Ubc6p Ubc7p Doa10p complex (PAS_chr1-1_0420_ERADM2_sec_Ubc6p_Ubc7p_Doa10p_complex)
   PAS_chr1-1_0420_M9_misf_G4 -> PAS_chr1-1_0420_M9_misf_G5  (endoplasmic reticulum)

2701. PAS chr1-1 0420 M9 cycle accumulation (PAS_chr1-1_0420_cycle_accumulation)
   PAS_chr1-1_0420_M9_misf -> PAS_chr1-1_0420_M9_misf2  (endoplasmic reticulum)

2702. PAS chr1-1 0420 M9 cycle accumulation sec acc kar2p complex (PAS_chr1-1_0420_cycle_accumulation_sec_acc_Kar2p_complex)
   70 ATP + 70 H2O + PAS_chr1-1_0420_M9_misf2 -> 70 ADP + 70 Phosphate + 70 H+ + PAS_chr1-1_0420_M9_misfolding_acc  (endoplasmic reticulum)

2703. PAS_chr1-1_0428_ERNG_NG_OSTC_complex ER N-glycosylation (PAS_chr1-1_0428_ERNG_NG_sec_OSTC_complex)
   2 (Glc)3(GlcNAc)2(Man)9(PP-Dol)1 + PAS_chr1-1_0428 -> 2 Dolichyl phosphate + PAS_chr1-1_0428_G3M9  (endoplasmic reticulum)

2704. PAS_chr1-1_0428_ERNG_FLI_NG_Cwh41p_complex ER Glycan trimming I (PAS_chr1-1_0428_ERNG_FLI_NG_sec_Cwh41p_complex)
   2 H2O + PAS_chr1-1_0428_G3M9 -> 2 D-Glucose + PAS_chr1-1_0428_G2M9  (endoplasmic reticulum)

2705. PAS_chr1-1_0428_ERNG_FLII_NG_Rot2p_complex ER Glycan trimming II (PAS_chr1-1_0428_ERNG_FLII_NG_sec_Rot2p_complex)
   2 H2O + PAS_chr1-1_0428_G2M9 -> 2 D-Glucose + PAS_chr1-1_0428_G1M9  (endoplasmic reticulum)

2706. PAS_chr1-1_0428_ERNG_FLIII_NG_Rot2p_complex ER Glycan trimming III (PAS_chr1-1_0428_ERNG_FLIII_NG_sec_Rot2p_complex)
   2 H2O + PAS_chr1-1_0428_G1M9 -> 2 D-Glucose + PAS_chr1-1_0428_M9  (endoplasmic reticulum)

2707. PAS_chr1-1_0428_ERNG_FLIV_NG_Mns1p_complex ER demanosylation I (PAS_chr1-1_0428_ERNG_FLIV_NG_sec_Mns1p_complex)
   2 H2O + PAS_chr1-1_0428_M9 -> 2 D-Mannose + PAS_chr1-1_0428_M8  (endoplasmic reticulum)

2708. PAS_chr1-1_0428_M8_COPII_TransM_ERGL1B_sec_Sec12p_Sar1p_Sec23p_Sec24p_Bet1p_Bos1p_complex Pre budding complex forming for soluble proteins (PAS_chr1-1_0428_COPII_TransM_ERGL1B_sec_Sec12p_Sar1p_Sec23p_Sec24p_Bet1p_Bos1p_complex)
   H2O + GTP + PAS_chr1-1_0428_M8 -> Phosphate + H+ + GDP + PAS_chr1-1_0428_M8_COP_coated  (endoplasmic reticulum)

2709. PAS_chr1-1_0428_M8_COPII_TransM_ERGL1B_sec_Sec12p_Sar1p_Shl23p_Lst1p_Bet1p_Bos1p_complex Pre budding complex forming for soluble proteins (PAS_chr1-1_0428_COPII_TransM_ERGL1B_sec_Sec12p_Sar1p_Shl23p_Lst1p_Bet1p_Bos1p_complex)
   H2O + GTP + PAS_chr1-1_0428_M8 -> Phosphate + H+ + GDP + PAS_chr1-1_0428_M8_COP_coated  (endoplasmic reticulum)

2710. PAS chr1-1 0428 M9 ERAD misfold sec Kar2p complex (PAS_chr1-1_0428_misfold_ERAD_sec_Kar2p_complex)
   27 ATP + 27 H2O + PAS_chr1-1_0428_M9 -> 27 ADP + 27 Phosphate + 27 H+ + PAS_chr1-1_0428_M9_misf  (endoplasmic reticulum)

2711. PAS chr1-1 0428 M9 ERAD2B (PAS_chr1-1_0428_ERAD2B)
   PAS_chr1-1_0428_M9_misf -> PAS_chr1-1_0428_M9_misf_G1  (endoplasmic reticulum)

2712. PAS_chr1-1_0428_M9_ER demanosylation_s_ERAD3A_sec_Mns1p_complex (PAS_chr1-1_0428_ERAD3A_sec_Mns1p_complex)
   2 H2O + PAS_chr1-1_0428_M9_misf_G1 -> 2 D-Mannose + PAS_chr1-1_0428_M9_misf_G2  (endoplasmic reticulum)

2713. PAS_chr1-1_0428_M9_ERNG_FL_NG_Htm1p_Pdi1P complex ER demanosylation (PAS_chr1-1_0428_ERAD4A_sec_Mnl1p_Pdi1p_complex)
   2 H2O + PAS_chr1-1_0428_M9_misf_G2 -> 2 D-Mannose + PAS_chr1-1_0428_M9_misf_G3  (endoplasmic reticulum)

2714. PAS chr1-1 0428 M9 GPImisfoldII (PAS_chr1-1_0428_ERAD5B)
   PAS_chr1-1_0428_M9_misf_G3 -> PAS_chr1-1_0428_M9_misf_G4  (endoplasmic reticulum)

2715. PAS_chr1-1_0428_M9_Survaliancecplx formation of misfoled protein_Yos9p_Hrd3p_Hrd1p_Usa1p_Der1p (PAS_chr1-1_0428_ERADL_sec_Ubc6p_Ubc7p_Yos9p_Hrd1p_Hrd3p_Der1p_Usa1p_complex)
   PAS_chr1-1_0428_M9_misf_G4 -> PAS_chr1-1_0428_M9_misf_G5  (endoplasmic reticulum)

2716. PAS chr1-1 0428 M9 cycle accumulation (PAS_chr1-1_0428_cycle_accumulation)
   PAS_chr1-1_0428_M9_misf -> PAS_chr1-1_0428_M9_misf2  (endoplasmic reticulum)

2717. PAS chr1-1 0428 M9 cycle accumulation sec acc kar2p complex (PAS_chr1-1_0428_cycle_accumulation_sec_acc_Kar2p_complex)
   270 ATP + 270 H2O + PAS_chr1-1_0428_M9_misf2 -> 270 ADP + 270 Phosphate + 270 H+ + PAS_chr1-1_0428_M9_misfolding_acc  (endoplasmic reticulum)

2718. PAS_chr1-1_0447_DSB_OG_M1_ERNG_NG_OSTC_complex ER N-glycosylation (PAS_chr1-1_0447_ERNG_NG_sec_OSTC_complex)
   (Glc)3(GlcNAc)2(Man)9(PP-Dol)1 + PAS_chr1-1_0447_DSB_OG_M1 -> Dolichyl phosphate + PAS_chr1-1_0447_DSB_OG_M1_G3M9  (endoplasmic reticulum)

2719. PAS_chr1-1_0447_DSB_OG_M1_ERNG_FLI_NG_Cwh41p_complex ER Glycan trimming I (PAS_chr1-1_0447_ERNG_FLI_NG_sec_Cwh41p_complex)
   H2O + PAS_chr1-1_0447_DSB_OG_M1_G3M9 -> D-Glucose + PAS_chr1-1_0447_DSB_OG_M1_G2M9  (endoplasmic reticulum)

2720. PAS_chr1-1_0447_DSB_OG_M1_ERNG_FLII_NG_Rot2p_complex ER Glycan trimming II (PAS_chr1-1_0447_ERNG_FLII_NG_sec_Rot2p_complex)
   H2O + PAS_chr1-1_0447_DSB_OG_M1_G2M9 -> D-Glucose + PAS_chr1-1_0447_DSB_OG_M1_G1M9  (endoplasmic reticulum)

2721. PAS_chr1-1_0447_DSB_OG_M1_ERNG_FLIII_NG_Rot2p_complex ER Glycan trimming III (PAS_chr1-1_0447_ERNG_FLIII_NG_sec_Rot2p_complex)
   H2O + PAS_chr1-1_0447_DSB_OG_M1_G1M9 -> D-Glucose + PAS_chr1-1_0447_DSB_OG_M1_M9  (endoplasmic reticulum)

2722. PAS_chr1-1_0447_DSB_OG_M1_ERNG_FLIV_NG_Mns1p_complex ER demanosylation I (PAS_chr1-1_0447_ERNG_FLIV_NG_sec_Mns1p_complex)
   H2O + PAS_chr1-1_0447_DSB_OG_M1_M9 -> D-Mannose + PAS_chr1-1_0447_DSB_OG_M1_M8  (endoplasmic reticulum)

2723. PAS_chr1-1_0447_DSB_OG_M1_M8_s_COPII_normal_ERGL1A_sec_Sec12p_Sar1p_Sec23p_Sec24p_Erv29p_Bet1p_Bos1p_complex Pre budding complex forming for soluble proteins (PAS_chr1-1_0447_COPII_normal_ERGL1A_sec_Sec12p_Sar1p_Sec23p_Sec24p_Erv29p_Bet1p_Bos1p_complex)
   H2O + GTP + PAS_chr1-1_0447_DSB_OG_M1_M8 -> Phosphate + H+ + GDP + PAS_chr1-1_0447_DSB_OG_M1_M8_COP_coated  (endoplasmic reticulum)

2724. PAS_chr1-1_0447_DSB_OG_M1_M8_s_COPII_normal_ERGL1A_sec_Sec12p_Sar1p_Shl23p_Lst1p_Erv29p_Bet1p_Bos1p_complex Pre budding complex forming for soluble proteins (PAS_chr1-1_0447_COPII_normal_ERGL1A_sec_Sec12p_Sar1p_Shl23p_Lst1p_Erv29p_Bet1p_Bos1p_complex)
   H2O + GTP + PAS_chr1-1_0447_DSB_OG_M1_M8 -> Phosphate + H+ + GDP + PAS_chr1-1_0447_DSB_OG_M1_M8_COP_coated  (endoplasmic reticulum)

2725. PAS chr1-1 0447 DSB OG M1 M9 ERAD misfold sec Kar2p complex (PAS_chr1-1_0447_misfold_ERAD_sec_Kar2p_complex)
   9 ATP + 9 H2O + PAS_chr1-1_0447_DSB_OG_M1_M9 -> 9 ADP + 9 Phosphate + 9 H+ + PAS_chr1-1_0447_DSB_OG_M1_M9_misf  (endoplasmic reticulum)

2726. PAS chr1-1 0447 DSB OG M1 M9 ERAD2A sec Pdi1p complex (PAS_chr1-1_0447_ERAD2A_sec_Pdi1p_complex)
   2 Reduced glutathione + PAS_chr1-1_0447_DSB_OG_M1_M9_misf -> 2 H+ + Oxidized glutathione + PAS_chr1-1_0447_DSB_OG_M1_M9_misf_G1  (endoplasmic reticulum)

2727. PAS_chr1-1_0447_DSB_OG_M1_M9_ER demanosylation_s_ERAD3A_sec_Mns1p_complex (PAS_chr1-1_0447_ERAD3A_sec_Mns1p_complex)
   H2O + PAS_chr1-1_0447_DSB_OG_M1_M9_misf_G1 -> D-Mannose + PAS_chr1-1_0447_DSB_OG_M1_M9_misf_G2  (endoplasmic reticulum)

2728. PAS_chr1-1_0447_DSB_OG_M1_M9_ERNG_FL_NG_Htm1p_Pdi1P complex ER demanosylation (PAS_chr1-1_0447_ERAD4A_sec_Mnl1p_Pdi1p_complex)
   H2O + PAS_chr1-1_0447_DSB_OG_M1_M9_misf_G2 -> D-Mannose + PAS_chr1-1_0447_DSB_OG_M1_M9_misf_G3  (endoplasmic reticulum)

2729. PAS chr1-1 0447 DSB OG M1 M9 GPImisfoldII (PAS_chr1-1_0447_ERAD5B)
   PAS_chr1-1_0447_DSB_OG_M1_M9_misf_G3 -> PAS_chr1-1_0447_DSB_OG_M1_M9_misf_G4  (endoplasmic reticulum)

2730. PAS_chr1-1_0447_DSB_OG_M1_M9_Survaliancecplx formation of misfoled protein_Yos9p_Hrd3p_Hrd1p_Usa1p_Der1p (PAS_chr1-1_0447_ERADL_sec_Ubc6p_Ubc7p_Yos9p_Hrd1p_Hrd3p_Der1p_Usa1p_complex)
   PAS_chr1-1_0447_DSB_OG_M1_M9_misf_G4 -> PAS_chr1-1_0447_DSB_OG_M1_M9_misf_G5  (endoplasmic reticulum)

2731. PAS chr1-1 0447 DSB OG M1 M9 cycle accumulation sec pdi1p ero1p complex (PAS_chr1-1_0447_cycle_accumulation_sec_pdi1p_ero1p_complex)
   10 Oxygen + 20 Reduced glutathione + PAS_chr1-1_0447_DSB_OG_M1_M9_misf -> 10 H2O2 + 10 Oxidized glutathione + PAS_chr1-1_0447_DSB_OG_M1_M9_misf2  (endoplasmic reticulum)

2732. PAS chr1-1 0447 DSB OG M1 M9 cycle accumulation sec acc kar2p complex (PAS_chr1-1_0447_cycle_accumulation_sec_acc_Kar2p_complex)
   90 ATP + 90 H2O + PAS_chr1-1_0447_DSB_OG_M1_M9_misf2 -> 90 ADP + 90 Phosphate + 90 H+ + PAS_chr1-1_0447_DSB_OG_M1_M9_misfolding_acc  (endoplasmic reticulum)

2733. PAS_chr1-3_0066_ERNG_NG_OSTC_complex ER N-glycosylation (PAS_chr1-3_0066_ERNG_NG_sec_OSTC_complex)
   2 (Glc)3(GlcNAc)2(Man)9(PP-Dol)1 + PAS_chr1-3_0066 -> 2 Dolichyl phosphate + PAS_chr1-3_0066_G3M9  (endoplasmic reticulum)

2734. PAS_chr1-3_0066_ERNG_FLI_NG_Cwh41p_complex ER Glycan trimming I (PAS_chr1-3_0066_ERNG_FLI_NG_sec_Cwh41p_complex)
   2 H2O + PAS_chr1-3_0066_G3M9 -> 2 D-Glucose + PAS_chr1-3_0066_G2M9  (endoplasmic reticulum)

2735. PAS_chr1-3_0066_ERNG_FLII_NG_Rot2p_complex ER Glycan trimming II (PAS_chr1-3_0066_ERNG_FLII_NG_sec_Rot2p_complex)
   2 H2O + PAS_chr1-3_0066_G2M9 -> 2 D-Glucose + PAS_chr1-3_0066_G1M9  (endoplasmic reticulum)

2736. PAS_chr1-3_0066_ERNG_FLIII_NG_Rot2p_complex ER Glycan trimming III (PAS_chr1-3_0066_ERNG_FLIII_NG_sec_Rot2p_complex)
   2 H2O + PAS_chr1-3_0066_G1M9 -> 2 D-Glucose + PAS_chr1-3_0066_M9  (endoplasmic reticulum)

2737. PAS_chr1-3_0066_ERNG_FLIV_NG_Mns1p_complex ER demanosylation I (PAS_chr1-3_0066_ERNG_FLIV_NG_sec_Mns1p_complex)
   2 H2O + PAS_chr1-3_0066_M9 -> 2 D-Mannose + PAS_chr1-3_0066_M8  (endoplasmic reticulum)

2738. PAS_chr1-3_0066_M8_COPII_TransM_ERGL1B_sec_Sec12p_Sar1p_Sec23p_Sec24p_Bet1p_Bos1p_complex Pre budding complex forming for soluble proteins (PAS_chr1-3_0066_COPII_TransM_ERGL1B_sec_Sec12p_Sar1p_Sec23p_Sec24p_Bet1p_Bos1p_complex)
   H2O + GTP + PAS_chr1-3_0066_M8 -> Phosphate + H+ + GDP + PAS_chr1-3_0066_M8_COP_coated  (endoplasmic reticulum)

2739. PAS_chr1-3_0066_M8_COPII_TransM_ERGL1B_sec_Sec12p_Sar1p_Shl23p_Lst1p_Bet1p_Bos1p_complex Pre budding complex forming for soluble proteins (PAS_chr1-3_0066_COPII_TransM_ERGL1B_sec_Sec12p_Sar1p_Shl23p_Lst1p_Bet1p_Bos1p_complex)
   H2O + GTP + PAS_chr1-3_0066_M8 -> Phosphate + H+ + GDP + PAS_chr1-3_0066_M8_COP_coated  (endoplasmic reticulum)

2740. PAS chr1-3 0066 M9 ERAD misfold sec Kar2p complex (PAS_chr1-3_0066_misfold_ERAD_sec_Kar2p_complex)
   21 ATP + 21 H2O + PAS_chr1-3_0066_M9 -> 21 ADP + 21 Phosphate + 21 H+ + PAS_chr1-3_0066_M9_misf  (endoplasmic reticulum)

2741. PAS chr1-3 0066 M9 ERAD2B (PAS_chr1-3_0066_ERAD2B)
   PAS_chr1-3_0066_M9_misf -> PAS_chr1-3_0066_M9_misf_G1  (endoplasmic reticulum)

2742. PAS_chr1-3_0066_M9_ER demanosylation_s_ERAD3A_sec_Mns1p_complex (PAS_chr1-3_0066_ERAD3A_sec_Mns1p_complex)
   2 H2O + PAS_chr1-3_0066_M9_misf_G1 -> 2 D-Mannose + PAS_chr1-3_0066_M9_misf_G2  (endoplasmic reticulum)

2743. PAS_chr1-3_0066_M9_ERNG_FL_NG_Htm1p_Pdi1P complex ER demanosylation (PAS_chr1-3_0066_ERAD4A_sec_Mnl1p_Pdi1p_complex)
   2 H2O + PAS_chr1-3_0066_M9_misf_G2 -> 2 D-Mannose + PAS_chr1-3_0066_M9_misf_G3  (endoplasmic reticulum)

2744. PAS chr1-3 0066 M9 GPImisfoldII (PAS_chr1-3_0066_ERAD5B)
   PAS_chr1-3_0066_M9_misf_G3 -> PAS_chr1-3_0066_M9_misf_G4  (endoplasmic reticulum)

2745. PAS chr1-3 0066 M9 sec Ubc6p Ubc7p Hrd1p Hrd3p Der1p complex (PAS_chr1-3_0066_ERADM_sec_Ubc6p_Ubc7p_Hrd1p_Hrd3p_Der1p_complex)
   PAS_chr1-3_0066_M9_misf_G4 -> PAS_chr1-3_0066_M9_misf_G5  (endoplasmic reticulum)

2746. PAS chr1-3 0066 M9 ERADM2 sec Ubc6p Ubc7p Doa10p complex (PAS_chr1-3_0066_ERADM2_sec_Ubc6p_Ubc7p_Doa10p_complex)
   PAS_chr1-3_0066_M9_misf_G4 -> PAS_chr1-3_0066_M9_misf_G5  (endoplasmic reticulum)

2747. PAS chr1-3 0066 M9 cycle accumulation (PAS_chr1-3_0066_cycle_accumulation)
   PAS_chr1-3_0066_M9_misf -> PAS_chr1-3_0066_M9_misf2  (endoplasmic reticulum)

2748. PAS chr1-3 0066 M9 cycle accumulation sec acc kar2p complex (PAS_chr1-3_0066_cycle_accumulation_sec_acc_Kar2p_complex)
   210 ATP + 210 H2O + PAS_chr1-3_0066_M9_misf2 -> 210 ADP + 210 Phosphate + 210 H+ + PAS_chr1-3_0066_M9_misfolding_acc  (endoplasmic reticulum)

2749. PAS_chr1-3_0138_ERNG_NG_OSTC_complex ER N-glycosylation (PAS_chr1-3_0138_ERNG_NG_sec_OSTC_complex)
   2 (Glc)3(GlcNAc)2(Man)9(PP-Dol)1 + PAS_chr1-3_0138 -> 2 Dolichyl phosphate + PAS_chr1-3_0138_G3M9  (endoplasmic reticulum)

2750. PAS_chr1-3_0138_ERNG_FLI_NG_Cwh41p_complex ER Glycan trimming I (PAS_chr1-3_0138_ERNG_FLI_NG_sec_Cwh41p_complex)
   2 H2O + PAS_chr1-3_0138_G3M9 -> 2 D-Glucose + PAS_chr1-3_0138_G2M9  (endoplasmic reticulum)

2751. PAS_chr1-3_0138_ERNG_FLII_NG_Rot2p_complex ER Glycan trimming II (PAS_chr1-3_0138_ERNG_FLII_NG_sec_Rot2p_complex)
   2 H2O + PAS_chr1-3_0138_G2M9 -> 2 D-Glucose + PAS_chr1-3_0138_G1M9  (endoplasmic reticulum)

2752. PAS_chr1-3_0138_ERNG_FLIII_NG_Rot2p_complex ER Glycan trimming III (PAS_chr1-3_0138_ERNG_FLIII_NG_sec_Rot2p_complex)
   2 H2O + PAS_chr1-3_0138_G1M9 -> 2 D-Glucose + PAS_chr1-3_0138_M9  (endoplasmic reticulum)

2753. PAS_chr1-3_0138_ERNG_FLIV_NG_Mns1p_complex ER demanosylation I (PAS_chr1-3_0138_ERNG_FLIV_NG_sec_Mns1p_complex)
   2 H2O + PAS_chr1-3_0138_M9 -> 2 D-Mannose + PAS_chr1-3_0138_M8  (endoplasmic reticulum)

2754. PAS_chr1-3_0138_M8_COPII_TransM_ERGL1B_sec_Sec12p_Sar1p_Sec23p_Sec24p_Bet1p_Bos1p_complex Pre budding complex forming for soluble proteins (PAS_chr1-3_0138_COPII_TransM_ERGL1B_sec_Sec12p_Sar1p_Sec23p_Sec24p_Bet1p_Bos1p_complex)
   H2O + GTP + PAS_chr1-3_0138_M8 -> Phosphate + H+ + GDP + PAS_chr1-3_0138_M8_COP_coated  (endoplasmic reticulum)

2755. PAS_chr1-3_0138_M8_COPII_TransM_ERGL1B_sec_Sec12p_Sar1p_Shl23p_Lst1p_Bet1p_Bos1p_complex Pre budding complex forming for soluble proteins (PAS_chr1-3_0138_COPII_TransM_ERGL1B_sec_Sec12p_Sar1p_Shl23p_Lst1p_Bet1p_Bos1p_complex)
   H2O + GTP + PAS_chr1-3_0138_M8 -> Phosphate + H+ + GDP + PAS_chr1-3_0138_M8_COP_coated  (endoplasmic reticulum)

2756. PAS chr1-3 0138 M9 ERAD misfold sec Kar2p complex (PAS_chr1-3_0138_misfold_ERAD_sec_Kar2p_complex)
   10 ATP + 10 H2O + PAS_chr1-3_0138_M9 -> 10 ADP + 10 Phosphate + 10 H+ + PAS_chr1-3_0138_M9_misf  (endoplasmic reticulum)

2757. PAS chr1-3 0138 M9 ERAD2B (PAS_chr1-3_0138_ERAD2B)
   PAS_chr1-3_0138_M9_misf -> PAS_chr1-3_0138_M9_misf_G1  (endoplasmic reticulum)

2758. PAS_chr1-3_0138_M9_ER demanosylation_s_ERAD3A_sec_Mns1p_complex (PAS_chr1-3_0138_ERAD3A_sec_Mns1p_complex)
   2 H2O + PAS_chr1-3_0138_M9_misf_G1 -> 2 D-Mannose + PAS_chr1-3_0138_M9_misf_G2  (endoplasmic reticulum)

2759. PAS_chr1-3_0138_M9_ERNG_FL_NG_Htm1p_Pdi1P complex ER demanosylation (PAS_chr1-3_0138_ERAD4A_sec_Mnl1p_Pdi1p_complex)
   2 H2O + PAS_chr1-3_0138_M9_misf_G2 -> 2 D-Mannose + PAS_chr1-3_0138_M9_misf_G3  (endoplasmic reticulum)

2760. PAS chr1-3 0138 M9 GPImisfoldII (PAS_chr1-3_0138_ERAD5B)
   PAS_chr1-3_0138_M9_misf_G3 -> PAS_chr1-3_0138_M9_misf_G4  (endoplasmic reticulum)

2761. PAS_chr1-3_0138_M9_Survaliancecplx formation of misfoled protein_Yos9p_Hrd3p_Hrd1p_Usa1p_Der1p (PAS_chr1-3_0138_ERADL_sec_Ubc6p_Ubc7p_Yos9p_Hrd1p_Hrd3p_Der1p_Usa1p_complex)
   PAS_chr1-3_0138_M9_misf_G4 -> PAS_chr1-3_0138_M9_misf_G5  (endoplasmic reticulum)

2762. PAS chr1-3 0138 M9 cycle accumulation (PAS_chr1-3_0138_cycle_accumulation)
   PAS_chr1-3_0138_M9_misf -> PAS_chr1-3_0138_M9_misf2  (endoplasmic reticulum)

2763. PAS chr1-3 0138 M9 cycle accumulation sec acc kar2p complex (PAS_chr1-3_0138_cycle_accumulation_sec_acc_Kar2p_complex)
   100 ATP + 100 H2O + PAS_chr1-3_0138_M9_misf2 -> 100 ADP + 100 Phosphate + 100 H+ + PAS_chr1-3_0138_M9_misfolding_acc  (endoplasmic reticulum)

2764. PAS_chr1-3_0153_ERNG_NG_OSTC_complex ER N-glycosylation (PAS_chr1-3_0153_ERNG_NG_sec_OSTC_complex)
   2 (Glc)3(GlcNAc)2(Man)9(PP-Dol)1 + PAS_chr1-3_0153 -> 2 Dolichyl phosphate + PAS_chr1-3_0153_G3M9  (endoplasmic reticulum)

2765. PAS_chr1-3_0153_ERNG_FLI_NG_Cwh41p_complex ER Glycan trimming I (PAS_chr1-3_0153_ERNG_FLI_NG_sec_Cwh41p_complex)
   2 H2O + PAS_chr1-3_0153_G3M9 -> 2 D-Glucose + PAS_chr1-3_0153_G2M9  (endoplasmic reticulum)

2766. PAS_chr1-3_0153_ERNG_FLII_NG_Rot2p_complex ER Glycan trimming II (PAS_chr1-3_0153_ERNG_FLII_NG_sec_Rot2p_complex)
   2 H2O + PAS_chr1-3_0153_G2M9 -> 2 D-Glucose + PAS_chr1-3_0153_G1M9  (endoplasmic reticulum)

2767. PAS_chr1-3_0153_ERNG_FLIII_NG_Rot2p_complex ER Glycan trimming III (PAS_chr1-3_0153_ERNG_FLIII_NG_sec_Rot2p_complex)
   2 H2O + PAS_chr1-3_0153_G1M9 -> 2 D-Glucose + PAS_chr1-3_0153_M9  (endoplasmic reticulum)

2768. PAS_chr1-3_0153_ERNG_FLIV_NG_Mns1p_complex ER demanosylation I (PAS_chr1-3_0153_ERNG_FLIV_NG_sec_Mns1p_complex)
   2 H2O + PAS_chr1-3_0153_M9 -> 2 D-Mannose + PAS_chr1-3_0153_M8  (endoplasmic reticulum)

2769. PAS_chr1-3_0153_M8_COPII_TransM_ERGL1B_sec_Sec12p_Sar1p_Sec23p_Sec24p_Bet1p_Bos1p_complex Pre budding complex forming for soluble proteins (PAS_chr1-3_0153_COPII_TransM_ERGL1B_sec_Sec12p_Sar1p_Sec23p_Sec24p_Bet1p_Bos1p_complex)
   H2O + GTP + PAS_chr1-3_0153_M8 -> Phosphate + H+ + GDP + PAS_chr1-3_0153_M8_COP_coated  (endoplasmic reticulum)

2770. PAS_chr1-3_0153_M8_COPII_TransM_ERGL1B_sec_Sec12p_Sar1p_Shl23p_Lst1p_Bet1p_Bos1p_complex Pre budding complex forming for soluble proteins (PAS_chr1-3_0153_COPII_TransM_ERGL1B_sec_Sec12p_Sar1p_Shl23p_Lst1p_Bet1p_Bos1p_complex)
   H2O + GTP + PAS_chr1-3_0153_M8 -> Phosphate + H+ + GDP + PAS_chr1-3_0153_M8_COP_coated  (endoplasmic reticulum)

2771. PAS chr1-3 0153 M9 ERAD misfold sec Kar2p complex (PAS_chr1-3_0153_misfold_ERAD_sec_Kar2p_complex)
   13 ATP + 13 H2O + PAS_chr1-3_0153_M9 -> 13 ADP + 13 Phosphate + 13 H+ + PAS_chr1-3_0153_M9_misf  (endoplasmic reticulum)

2772. PAS chr1-3 0153 M9 ERAD2B (PAS_chr1-3_0153_ERAD2B)
   PAS_chr1-3_0153_M9_misf -> PAS_chr1-3_0153_M9_misf_G1  (endoplasmic reticulum)

2773. PAS_chr1-3_0153_M9_ER demanosylation_s_ERAD3A_sec_Mns1p_complex (PAS_chr1-3_0153_ERAD3A_sec_Mns1p_complex)
   2 H2O + PAS_chr1-3_0153_M9_misf_G1 -> 2 D-Mannose + PAS_chr1-3_0153_M9_misf_G2  (endoplasmic reticulum)

2774. PAS_chr1-3_0153_M9_ERNG_FL_NG_Htm1p_Pdi1P complex ER demanosylation (PAS_chr1-3_0153_ERAD4A_sec_Mnl1p_Pdi1p_complex)
   2 H2O + PAS_chr1-3_0153_M9_misf_G2 -> 2 D-Mannose + PAS_chr1-3_0153_M9_misf_G3  (endoplasmic reticulum)

2775. PAS chr1-3 0153 M9 GPImisfoldII (PAS_chr1-3_0153_ERAD5B)
   PAS_chr1-3_0153_M9_misf_G3 -> PAS_chr1-3_0153_M9_misf_G4  (endoplasmic reticulum)

2776. PAS chr1-3 0153 M9 sec Ubc6p Ubc7p Hrd1p Hrd3p Der1p complex (PAS_chr1-3_0153_ERADM_sec_Ubc6p_Ubc7p_Hrd1p_Hrd3p_Der1p_complex)
   PAS_chr1-3_0153_M9_misf_G4 -> PAS_chr1-3_0153_M9_misf_G5  (endoplasmic reticulum)

2777. PAS chr1-3 0153 M9 ERADM2 sec Ubc6p Ubc7p Doa10p complex (PAS_chr1-3_0153_ERADM2_sec_Ubc6p_Ubc7p_Doa10p_complex)
   PAS_chr1-3_0153_M9_misf_G4 -> PAS_chr1-3_0153_M9_misf_G5  (endoplasmic reticulum)

2778. PAS chr1-3 0153 M9 cycle accumulation (PAS_chr1-3_0153_cycle_accumulation)
   PAS_chr1-3_0153_M9_misf -> PAS_chr1-3_0153_M9_misf2  (endoplasmic reticulum)

2779. PAS chr1-3 0153 M9 cycle accumulation sec acc kar2p complex (PAS_chr1-3_0153_cycle_accumulation_sec_acc_Kar2p_complex)
   130 ATP + 130 H2O + PAS_chr1-3_0153_M9_misf2 -> 130 ADP + 130 Phosphate + 130 H+ + PAS_chr1-3_0153_M9_misfolding_acc  (endoplasmic reticulum)

2780. PAS_chr1-3_0156_OG_M1_ERNG_NG_OSTC_complex ER N-glycosylation (PAS_chr1-3_0156_ERNG_NG_sec_OSTC_complex)
   (Glc)3(GlcNAc)2(Man)9(PP-Dol)1 + PAS_chr1-3_0156_OG_M1 -> Dolichyl phosphate + PAS_chr1-3_0156_OG_M1_G3M9  (endoplasmic reticulum)

2781. PAS_chr1-3_0156_OG_M1_ERNG_FLI_NG_Cwh41p_complex ER Glycan trimming I (PAS_chr1-3_0156_ERNG_FLI_NG_sec_Cwh41p_complex)
   H2O + PAS_chr1-3_0156_OG_M1_G3M9 -> D-Glucose + PAS_chr1-3_0156_OG_M1_G2M9  (endoplasmic reticulum)

2782. PAS_chr1-3_0156_OG_M1_ERNG_FLII_NG_Rot2p_complex ER Glycan trimming II (PAS_chr1-3_0156_ERNG_FLII_NG_sec_Rot2p_complex)
   H2O + PAS_chr1-3_0156_OG_M1_G2M9 -> D-Glucose + PAS_chr1-3_0156_OG_M1_G1M9  (endoplasmic reticulum)

2783. PAS_chr1-3_0156_OG_M1_ERNG_FLIII_NG_Rot2p_complex ER Glycan trimming III (PAS_chr1-3_0156_ERNG_FLIII_NG_sec_Rot2p_complex)
   H2O + PAS_chr1-3_0156_OG_M1_G1M9 -> D-Glucose + PAS_chr1-3_0156_OG_M1_M9  (endoplasmic reticulum)

2784. PAS_chr1-3_0156_OG_M1_ERNG_FLIV_NG_Mns1p_complex ER demanosylation I (PAS_chr1-3_0156_ERNG_FLIV_NG_sec_Mns1p_complex)
   H2O + PAS_chr1-3_0156_OG_M1_M9 -> D-Mannose + PAS_chr1-3_0156_OG_M1_M8  (endoplasmic reticulum)

2785. PAS_chr1-3_0156_OG_M1_M8_COPII_TransM_ERGL1B_sec_Sec12p_Sar1p_Sec23p_Sec24p_Bet1p_Bos1p_complex Pre budding complex forming for soluble proteins (PAS_chr1-3_0156_COPII_TransM_ERGL1B_sec_Sec12p_Sar1p_Sec23p_Sec24p_Bet1p_Bos1p_complex)
   H2O + GTP + PAS_chr1-3_0156_OG_M1_M8 -> Phosphate + H+ + GDP + PAS_chr1-3_0156_OG_M1_M8_COP_coated  (endoplasmic reticulum)

2786. PAS_chr1-3_0156_OG_M1_M8_COPII_TransM_ERGL1B_sec_Sec12p_Sar1p_Shl23p_Lst1p_Bet1p_Bos1p_complex Pre budding complex forming for soluble proteins (PAS_chr1-3_0156_COPII_TransM_ERGL1B_sec_Sec12p_Sar1p_Shl23p_Lst1p_Bet1p_Bos1p_complex)
   H2O + GTP + PAS_chr1-3_0156_OG_M1_M8 -> Phosphate + H+ + GDP + PAS_chr1-3_0156_OG_M1_M8_COP_coated  (endoplasmic reticulum)

2787. PAS chr1-3 0156 OG M1 M9 ERAD misfold sec Kar2p complex (PAS_chr1-3_0156_misfold_ERAD_sec_Kar2p_complex)
   7 ATP + 7 H2O + PAS_chr1-3_0156_OG_M1_M9 -> 7 ADP + 7 Phosphate + 7 H+ + PAS_chr1-3_0156_OG_M1_M9_misf  (endoplasmic reticulum)